A KEGG organism pathway
Organism: Chelativorans sp. BNC1 (Prokaryotes > Bacteria > Alphaproteobacteria > Chelativorans)
Projected from a reference pathway through KEGG orthologs, so not all of it need apply to this organism.

Genes:
* Meso_3449: NUDIX hydrolase [K08311; EC 3.6.1.-]
* Meso_1711: RNAse E [K08300; EC 3.1.26.12]
* Meso_1632: enolase [K01689; EC 4.2.1.11]
* Meso_3935: 3' exoribonuclease [K00962; EC 2.7.7.8]
* Meso_1423: DEAD/DEAH box helicase-like protein [K11927; EC 5.6.2.7]
* Meso_1353: RNAse R [K12573; EC 3.1.13.1]
* Meso_3474: transcription termination factor Rho [K03628]
* Meso_1037: beta-lactamase-like protein [K12574; EC 3.1.-.-]
* Meso_0679: chaperone protein DnaK [K04043]
* Meso_0357: chaperonin GroEL [K04077; EC 5.6.1.7]
* Meso_2368: chaperonin Cpn60/TCP-1 [K04077; EC 5.6.1.7]
* Meso_3095: chaperonin GroEL [K04077; EC 5.6.1.7]
* Meso_1613: RNA-binding protein Hfq [K03666]
* Meso_1119: Polyphosphate kinase [K00937; EC 2.7.4.1]
* Meso_0013: protein of unknown function DUF344 [K22468; EC 2.7.4.34]
* Meso_2176: Polynucleotide adenylyltransferase region [K00970; EC 2.7.7.19]

The pathway described above: RNA degradation - Chelativorans sp. BNC1
KEGG pathway mes03018
Class: Genetic Information Processing > Folding, sorting and degradation
